A KEGG organism pathway
Organism: Citrobacter amalonaticus Y19 (Prokaryotes > Bacteria > Enterobacteria > Citrobacter) (part 1 of 2)
Genes are placed on KEGG's reference pathway by orthology. The organism may not use every step.

[Reaction sequence 1]
1. beta-D-Glucose 6-phosphate <=> D-Glucono-1,5-lactone 6-phosphate. beta-D-Glucose 6-phosphate + NADP+ <=> D-Glucono-1,5-lactone 6-phosphate + NADPH + H+ (R02736, EC 1.1.1.363, 1.1.1.49). Catalysed by glucose-6-phosphate 1-dehydrogenase: F384_08945. Alternatively: beta-D-Glucose 6-phosphate + NAD+ <=> D-Glucono-1,5-lactone 6-phosphate + NADH + H+ (R10907, EC 1.1.1.363). Catalysed by glucose-6-phosphate 1-dehydrogenase: F384_08945.
2. D-Glucono-1,5-lactone 6-phosphate <=> 6-Phospho-D-gluconate. D-Glucono-1,5-lactone 6-phosphate + H2O <=> 6-Phospho-D-gluconate (R02035, EC 3.1.1.31). Catalysed by 6-phosphogluconolactonase: F384_03495, F384_16655.
3. 6-Phospho-D-gluconate <=> D-Ribulose 5-phosphate. 6-Phospho-D-gluconate + NADP+ <=> D-Ribulose 5-phosphate + CO2 + NADPH + H+ (R01528, EC 1.1.1.44). Catalysed by 6-phosphogluconate dehydrogenase: F384_10930. Alternatively: 6-Phospho-D-gluconate + NAD+ <=> D-Ribulose 5-phosphate + CO2 + NADH + H+ (R10221, EC 1.1.1.343). Catalysed by 6-phosphogluconate dehydrogenase: F384_10930.
4. D-Ribulose 5-phosphate <=> D-Xylulose 5-phosphate (R01529, EC 5.1.3.1). Catalysed by ribulose-phosphate 3-epimerase: F384_16555, F384_18400.
5. From the product of step 3: D-Ribulose 5-phosphate <=> D-Ribose 5-phosphate. D-Ribose 5-phosphate <=> D-Ribulose 5-phosphate (R01056, EC 5.3.1.6). Catalysed by ribose 5-phosphate isomerase A: F384_16045; ribose 5-phosphate isomerase B: F384_08635.
6. D-Ribose 5-phosphate + D-Xylulose 5-phosphate <=> Sedoheptulose 7-phosphate + D-Glyceraldehyde 3-phosphate. Sedoheptulose 7-phosphate + D-Glyceraldehyde 3-phosphate <=> D-Ribose 5-phosphate + D-Xylulose 5-phosphate (R01641, EC 2.2.1.1). Catalysed by transketolase: F384_02555, F384_02560, F384_09925, F384_12270, F384_12275, F384_13615, F384_25935.
7. Sedoheptulose 7-phosphate + D-Glyceraldehyde 3-phosphate <=> D-Erythrose 4-phosphate + D-Fructose 6-phosphate (R08575, EC 2.2.1.2). Catalysed by transaldolase: F384_00040, F384_09930, F384_13610.
8. D-Erythrose 4-phosphate + D-Xylulose 5-phosphate <=> D-Fructose 6-phosphate + D-Glyceraldehyde 3-phosphate. D-Fructose 6-phosphate + D-Glyceraldehyde 3-phosphate <=> D-Erythrose 4-phosphate + D-Xylulose 5-phosphate (R01067, EC 2.2.1.1). Catalysed by transketolase: F384_02555, F384_02560, F384_09925, F384_12270, F384_12275, F384_13615, F384_25935.
9. D-Fructose 6-phosphate <=> alpha-D-Glucose 6-phosphate. alpha-D-Glucose 6-phosphate <=> D-Fructose 6-phosphate (R13199, EC 5.3.1.9). Catalysed by glucose-6-phosphate isomerase: pgi (F384_22220); glucose-6-phosphate isomerase, archaeal: F384_00125, F384_00130.
10. alpha-D-Glucose 6-phosphate <=> beta-D-Glucose 6-phosphate (R02739, EC 5.1.3.15, 5.3.1.9). Catalysed by glucose-6-phosphate 1-epimerase: F384_05760; glucose-6-phosphate isomerase: pgi; glucose-6-phosphate isomerase, archaeal: F384_00125, F384_00130.

[Reaction sequence 2]
1. L-Lysine <=> Cadaverine. L-Lysine <=> Cadaverine + CO2 (R00462, EC 4.1.1.18). Catalysed by lysine decarboxylase: F384_00965.
2. Cadaverine <=> 5-Aminopentanal. Cadaverine + 2-Oxoglutarate <=> 5-Aminopentanal + L-Glutamate (R12214, EC 2.6.1.82). Catalysed by putrescine aminotransferase: F384_24635.
3. 5-Aminopentanal <=> 5-Aminopentanoate. 5-Aminopentanal + NAD+ + H2O <=> 5-Aminopentanoate + NADH + H+ (R12215, EC 1.2.1.19). Catalysed by aminobutyraldehyde dehydrogenase: F384_07375.
4. 5-Aminopentanoate <=> 5-Oxopentanoate. 5-Aminopentanoate + 2-Oxoglutarate <=> 5-Oxopentanoate + L-Glutamate (R02274, EC 2.6.1.48). Catalysed by 4-aminobutyrate aminotransferase / (S)-3-amino-2-methylpropionate transaminase / 5-aminovalerate transaminase: F384_14500.
5. 5-Oxopentanoate <=> Glutarate. 5-Oxopentanoate + NAD+ + H2O <=> Glutarate + NADH + H+ (R02401, EC 1.2.1.20). Catalysed by succinate-semialdehyde dehydrogenase / glutarate-semialdehyde dehydrogenase: gabD (F384_14495), gabD (F384_17790).
6. Glutarate + 2-Oxoglutarate <=> (S)-2-Hydroxyglutarate + Succinate. Glutarate + 2-Oxoglutarate + Oxygen <=> (S)-2-Hydroxyglutarate + Succinate + CO2 (R12216, EC 1.14.11.64). Catalysed by glutarate dioxygenase: F384_14485.
7. (S)-2-Hydroxyglutarate <=> 2-Oxoglutarate. (S)-2-Hydroxyglutarate + Quinone <=> 2-Oxoglutarate + Hydroquinone (R12217, EC 1.1.5.13). Catalysed by (S)-2-hydroxyglutarate dehydrogenase: F384_14490.

[Reaction sequence 3 (genes listed for only part of it)]
1. Oxaloacetate + Propanoyl-CoA <=> 2-Methylcitrate. 2-Methylcitrate + CoA <=> Propanoyl-CoA + Oxaloacetate + H2O (R00931, EC 2.3.3.5). Catalysed by 2-methylcitrate synthase: F384_01430.
2. 2-Methylcitrate <=> 2-Methyl-trans-aconitate. Reaction R11263. No gene is listed for this step.
3. 2-Methyl-trans-aconitate <=> (Z)-But-2-ene-1,2,3-tricarboxylate. Reaction R11264. No gene is listed for this step.
Alternative to steps 2-3: 2-Methylcitrate <=> (Z)-But-2-ene-1,2,3-tricarboxylate. 2-Methylcitrate <=> (Z)-But-2-ene-1,2,3-tricarboxylate + H2O (R04424, EC 4.2.1.79). Catalysed by 2-methylcitrate dehydratase: prpD (F384_01435).
4. (Z)-But-2-ene-1,2,3-tricarboxylate <=> (2S,3R)-3-Hydroxybutane-1,2,3-tricarboxylate. (2S,3R)-3-Hydroxybutane-1,2,3-tricarboxylate <=> (Z)-But-2-ene-1,2,3-tricarboxylate + H2O (R04425, EC 4.2.1.99). Catalysed by aconitate hydratase 2 / 2-methylisocitrate dehydratase: F384_00600; aconitate hydratase A / 2-methylisocitrate dehydratase: F384_08015.
5. (2S,3R)-3-Hydroxybutane-1,2,3-tricarboxylate <=> Succinate. (2S,3R)-3-Hydroxybutane-1,2,3-tricarboxylate <=> Pyruvate + Succinate (R00409, EC 4.1.3.30). Catalysed by isocitrate/methylisocitrate lyase: F384_22080; methylisocitrate lyase: prpB (F384_01425).
6. Succinate <=> Fumarate. Quinone + Succinate <=> Hydroquinone + Fumarate (R02164, EC 1.3.5.1). Catalysed by succinate dehydrogenase flavoprotein subunit: sdhA (F384_03175); succinate dehydrogenase iron-sulfur subunit: sdhB (F384_03180); succinate dehydrogenase cytochrome b subunit: sdhC (F384_03165); succinate dehydrogenase membrane anchor subunit: sdhD (F384_03170); succinate dehydrogenase flavoprotein subunit: F384_23920; succinate dehydrogenase iron-sulfur subunit: F384_23915; succinate dehydrogenase subunit C: F384_23910; succinate dehydrogenase subunit D: F384_23905.
7. Fumarate <=> (S)-Malate. (S)-Malate <=> Fumarate + H2O (R01082, EC 4.2.1.2). Catalysed by fumarate hydratase D: F384_06305, F384_27235; fumarate hydratase, class I: F384_03265, F384_06630, F384_22960; fumarate hydratase, class II: fumC (F384_06635); fumarate hydratase E: F384_25960.
8. (S)-Malate <=> Oxaloacetate. (S)-Malate + NAD+ <=> Oxaloacetate + NADH + H+ (R00342, EC 1.1.1.37). Catalysed by malate dehydrogenase: F384_17770. Alternatively: (S)-Malate + Quinone <=> Oxaloacetate + Hydroquinone (R00361, EC 1.1.5.4). Catalysed by malate dehydrogenase (quinone): F384_11855.

[Reaction sequence 4]
1. Ascorbate <=> L-Ascorbate 6-phosphate. Protein N(pi)-phospho-L-histidine + Ascorbate <=> Protein histidine + L-Ascorbate 6-phosphate (R07671, EC 2.7.1.194). Catalysed by ascorbate PTS system EIIA or EIIAB component: F384_01730, F384_12290, F384_21150, F384_24105; ascorbate PTS system EIIB component: F384_01725, F384_12285, F384_21130, F384_24100; ascorbate PTS system EIIC component: F384_01720, F384_12280, F384_21135, F384_24095.
2. L-Ascorbate 6-phosphate <=> 3-Dehydro-L-gulonate 6-phosphate. L-Ascorbate 6-phosphate + H2O <=> 3-Dehydro-L-gulonate 6-phosphate (R07677, EC 3.1.1.-). Catalysed by L-ascorbate 6-phosphate lactonase: F384_24090.
3. 3-Dehydro-L-gulonate 6-phosphate <=> L-Xylulose 5-phosphate. 3-Dehydro-L-gulonate 6-phosphate + H+ <=> L-Xylulose 5-phosphate + CO2 (R07125, EC 4.1.1.85). Catalysed by 3-dehydro-L-gulonate-6-phosphate decarboxylase: ulaD (F384_24110).
4. L-Xylulose 5-phosphate <=> L-Ribulose 5-phosphate. L-Ribulose 5-phosphate <=> L-Xylulose 5-phosphate (R03244, EC 5.1.3.22). Catalysed by L-ribulose-5-phosphate 3-epimerase: F384_21795.
5. L-Ribulose 5-phosphate <=> D-Xylulose 5-phosphate (R05850, EC 5.1.3.4). Catalysed by L-ribulose-5-phosphate 4-epimerase: araD (F384_00315), araD (F384_21765).

[Reaction sequence 5]
1. D-Galacturonate <=> D-Tagaturonate (R01983, EC 5.3.1.12). Catalysed by glucuronate isomerase: F384_17045.
2. D-Tagaturonate <=> D-Altronate. D-Altronate + NAD+ <=> D-Tagaturonate + NADH + H+ (R02555, EC 1.1.1.58). Catalysed by tagaturonate reductase: F384_06985.
3. D-Altronate <=> 2-Dehydro-3-deoxy-D-gluconate. D-Altronate <=> 2-Dehydro-3-deoxy-D-gluconate + H2O (R01540, EC 4.2.1.7). Catalysed by altronate hydrolase: F384_17040.
4. 2-Dehydro-3-deoxy-D-gluconate <=> 2-Dehydro-3-deoxy-6-phospho-D-gluconate. ATP + 2-Dehydro-3-deoxy-D-gluconate <=> ADP + 2-Dehydro-3-deoxy-6-phospho-D-gluconate (R01541, EC 2.7.1.45). Catalysed by 2-dehydro-3-deoxygluconokinase: F384_19110, F384_19270.
5. 2-Dehydro-3-deoxy-6-phospho-D-gluconate <=> Pyruvate + D-Glyceraldehyde 3-phosphate. 2-Dehydro-3-deoxy-6-phospho-D-gluconate <=> D-Glyceraldehyde 3-phosphate + Pyruvate (R05605, EC 4.1.2.14). Catalysed by 2-dehydro-3-deoxyphosphogluconate aldolase / (4S)-4-hydroxy-2-oxoglutarate aldolase: F384_04935, F384_08935; 2-dehydro-3-deoxy-phosphogluconate aldolase: F384_19940.

[Reaction sequence 6]
1. Sulfate <=> Adenylyl sulfate. ATP + Sulfate <=> Diphosphate + Adenylyl sulfate (R00529, EC 2.7.7.4). Catalysed by sulfate adenylyltransferase subunit 1: cysN (F384_14975); sulfate adenylyltransferase subunit 2: F384_14980.
2. Adenylyl sulfate <=> 3'-Phosphoadenylyl sulfate. ATP + Adenylyl sulfate <=> ADP + 3'-Phosphoadenylyl sulfate (R00509, EC 2.7.1.25). Catalysed by adenylylsulfate kinase: F384_14970.
3. 3'-Phosphoadenylyl sulfate <=> Sulfite. Thioredoxin + 3'-Phosphoadenylyl sulfate <=> Thioredoxin disulfide + Sulfite + Adenosine 3',5'-bisphosphate (R02021, EC 1.8.4.8). Catalysed by phosphoadenosine phosphosulfate reductase: F384_14995.
4. Sulfite <=> Hydrogen sulfide. Hydrogen sulfide + 3 NADP+ + 3 H2O <=> Sulfite + 3 NADPH + 3 H+ (R00858, EC 1.8.1.2). Catalysed by sulfite reductase (NADPH) flavoprotein alpha-component: cysJ (F384_15005); sulfite reductase (NADPH) hemoprotein beta-component: F384_15000.

[Reaction sequence 7]
1. Nitrate => Nitrite. Nitrite + Acceptor + H2O <=> Nitrate + Reduced acceptor (R00798, EC 1.7.99.-). Catalysed by nitrate reductase / nitrite oxidoreductase, alpha subunit: narZ (F384_07235), narZ (F384_08245); nitrate reductase / nitrite oxidoreductase, beta subunit: narH (F384_07240), narH (F384_08240); nitrate reductase gamma subunit: narI (F384_07250), narI (F384_08230); nitrate reductase (cytochrome): F384_11835; nitrate reductase (cytochrome), electron transfer subunit: napB (F384_11820). Alternatively: Nitrate + Hydroquinone <=> Nitrite + Quinone + H2O (R09497, EC 1.7.5.1). Catalysed by nitrate reductase / nitrite oxidoreductase, alpha subunit: narZ; nitrate reductase / nitrite oxidoreductase, beta subunit: narH; nitrate reductase gamma subunit: narI. Alternatively: 2 Ferrocytochrome + Nitrate <=> 2 Ferricytochrome + Nitrite + H2O (R03071, EC 1.9.6.1). Catalysed by nitrate reductase (cytochrome): F384_11835.
2. Nitrite <=> Ammonia. Ammonia + 3 NAD+ + 2 H2O <=> Nitrite + 3 NADH + 3 H+ (R00787, EC 1.7.1.15). Catalysed by nitrite reductase (NADH) large subunit: F384_18370; nitrite reductase (NADH) small subunit: nirD (F384_18375). Alternatively: Ammonia + 2 H2O + 6 Ferricytochrome c <=> Nitrite + 6 Ferrocytochrome c + 6 H+ (R05712, EC 1.7.2.2). Catalysed by nitrite reductase (cytochrome c-552): nrfA (F384_22720).

[Reaction sequence 8]
1. Acetyl-CoA <=> Acetyl phosphate. Acetyl-CoA + Orthophosphate <=> CoA + Acetyl phosphate (R00230, EC 2.3.1.8). Catalysed by phosphate acetyltransferase: F384_12260.
2. Acetyl phosphate <=> Acetate. ATP + Acetate <=> ADP + Acetyl phosphate (R00315, EC 2.7.2.1). Catalysed by acetate kinase: F384_12255.

[Reaction sequence 9 (genes listed for only part of it)]
1. Acetyl-CoA <=> Pyruvate. 2 Reduced ferredoxin + Acetyl-CoA + CO2 + 2 H+ <=> 2 Oxidized ferredoxin + Pyruvate + CoA (R01196, EC 1.2.7.1). Catalysed by pyruvate-ferredoxin/flavodoxin oxidoreductase: F384_07670. Alternatively: Pyruvate + CoA + Oxidized flavodoxin <=> Acetyl-CoA + CO2 + Reduced flavodoxin (R10866, EC 1.2.8.1). Catalysed by pyruvate-ferredoxin/flavodoxin oxidoreductase: F384_07670.
2. Pyruvate <=> Phosphoenolpyruvate. ATP + Pyruvate + H2O <=> AMP + Phosphoenolpyruvate + Orthophosphate (R00199, EC 2.7.9.2). Catalysed by pyruvate, water dikinase: F384_06130.
3. Phosphoenolpyruvate <=> Oxaloacetate. Orthophosphate + Oxaloacetate <=> H2O + Phosphoenolpyruvate + CO2 (R00345, EC 4.1.1.31). Catalysed by phosphoenolpyruvate carboxylase: F384_21740.
4. Oxaloacetate <=> (S)-Malate. Reaction R00342 (F384_17770), as in step 8 of reaction sequence 3.
5. (S)-Malate <=> Fumarate. Reaction R01082 (F384_06305, F384_27235, F384_03265, F384_06630, F384_22960, fumC, F384_25960), as in step 7 of reaction sequence 3.
6. Fumarate <=> Succinate. Reaction R02164 (sdhA, sdhB, sdhC, sdhD, F384_23920, F384_23915, F384_23910, F384_23905), as in step 6 of reaction sequence 3.
7. Succinate <=> Succinyl-CoA. ATP + Succinate + CoA <=> ADP + Orthophosphate + Succinyl-CoA (R00405, EC 6.2.1.5). Catalysed by succinyl-CoA synthetase alpha subunit: F384_03200; succinyl-CoA synthetase beta subunit: sucC (F384_03195).
8. Succinyl-CoA <=> 2-Oxoglutarate. Reaction R01197. No gene is listed for this step.
9. 2-Oxoglutarate <=> Isocitrate. Isocitrate + NADP+ <=> 2-Oxoglutarate + CO2 + NADPH + H+ (R00267, EC 1.1.1.42). Catalysed by isocitrate dehydrogenase: F384_05630.
10. Isocitrate <=> cis-Aconitate. Isocitrate <=> cis-Aconitate + H2O (R01900, EC 4.2.1.3). Catalysed by aconitate hydratase: F384_08015; aconitate hydratase 2 / 2-methylisocitrate dehydratase: F384_00600.
11. cis-Aconitate <=> Citrate. Citrate <=> cis-Aconitate + H2O (R01325, EC 4.2.1.3). Catalysed by aconitate hydratase: F384_08015; aconitate hydratase 2 / 2-methylisocitrate dehydratase: F384_00600.
12. Citrate <=> (3S)-Citryl-CoA. Reaction R01322. No gene is listed for this step.
13. (3S)-Citryl-CoA <=> Oxaloacetate + Acetyl-CoA. Reaction R00354. No gene is listed for this step.

[Reaction sequence 10 (genes listed for only part of it)]
1. CO2 + D-Ribulose 1,5-bisphosphate <=> 3-Phospho-D-glycerate. Reaction R00024. No gene is listed for this step.
2. 3-Phospho-D-glycerate <=> 3-Phospho-D-glyceroyl phosphate. ATP + 3-Phospho-D-glycerate <=> ADP + 3-Phospho-D-glyceroyl phosphate (R01512, EC 2.7.2.3). Catalysed by phosphoglycerate kinase: F384_25975.
3. 3-Phospho-D-glyceroyl phosphate <=> D-Glyceraldehyde 3-phosphate. D-Glyceraldehyde 3-phosphate + Orthophosphate + NAD+ <=> 3-Phospho-D-glyceroyl phosphate + NADH + H+ (R01061, EC 1.2.1.12). Catalysed by glyceraldehyde 3-phosphate dehydrogenase (phosphorylating): F384_05765, F384_07590.
4. D-Glyceraldehyde 3-phosphate <=> Glycerone phosphate (R01015, EC 5.3.1.1). Catalysed by triosephosphate isomerase (TIM): F384_21535.
5. D-Glyceraldehyde 3-phosphate + Glycerone phosphate <=> D-Fructose 1,6-bisphosphate. D-Fructose 1,6-bisphosphate <=> Glycerone phosphate + D-Glyceraldehyde 3-phosphate (R01068, EC 4.1.2.13). Catalysed by fructose-bisphosphate aldolase, class II: F384_01710, F384_21140, F384_25980; fructose-bisphosphate aldolase, class I: F384_11230.
6. D-Fructose 1,6-bisphosphate <=> D-Fructose 6-phosphate. D-Fructose 1,6-bisphosphate + H2O <=> D-Fructose 6-phosphate + Orthophosphate (R00762, EC 3.1.3.11). Catalysed by fructose-1,6-bisphosphatase II: F384_21555, F384_25955; fructose-1,6-bisphosphatase I: F384_24350.
7. D-Fructose 6-phosphate + D-Glyceraldehyde 3-phosphate <=> D-Erythrose 4-phosphate + D-Xylulose 5-phosphate. Reaction R01067 (F384_02555, F384_02560, F384_09925, F384_12270, F384_12275, F384_13615, F384_25935), as in step 8 of reaction sequence 1.
8. D-Erythrose 4-phosphate + Glycerone phosphate <=> Sedoheptulose 1,7-bisphosphate. Sedoheptulose 1,7-bisphosphate <=> Glycerone phosphate + D-Erythrose 4-phosphate (R01829, EC 4.1.2.13). Catalysed by fructose-bisphosphate aldolase, class II: F384_01710, F384_21140, F384_25980; fructose-bisphosphate aldolase, class I: F384_11230.
9. From the product of step 7: D-Erythrose 4-phosphate + D-Fructose 6-phosphate <=> Sedoheptulose 7-phosphate + D-Glyceraldehyde 3-phosphate. Reaction R08575 (F384_00040, F384_09930, F384_13610), as in step 7 of reaction sequence 1.
10. From the product of step 8: Sedoheptulose 1,7-bisphosphate <=> Sedoheptulose 7-phosphate. Reaction R01845. No gene is listed for this step.
11. Sedoheptulose 7-phosphate + D-Glyceraldehyde 3-phosphate <=> D-Ribose 5-phosphate + D-Xylulose 5-phosphate. Reaction R01641 (F384_02555, F384_02560, F384_09925, F384_12270, F384_12275, F384_13615, F384_25935), as in step 6 of reaction sequence 1.
12. D-Ribose 5-phosphate <=> D-Ribulose 5-phosphate. Reaction R01056 (F384_16045, F384_08635), as in step 5 of reaction sequence 1.
13. From the product of step 11: D-Xylulose 5-phosphate <=> D-Ribulose 5-phosphate. Reaction R01529 (F384_16555, F384_18400), as in step 4 of reaction sequence 1.
14. D-Ribulose 5-phosphate <=> D-Ribulose 1,5-bisphosphate. Reaction R01523. No gene is listed for this step.

[Reaction sequence 11 (genes listed for only part of it)]
1. Oxaloacetate + Acetyl-CoA <=> Citrate. Citrate + CoA <=> Acetyl-CoA + H2O + Oxaloacetate (R00351, EC 2.3.3.1, 2.3.3.5). Catalysed by citrate synthase: gltA (F384_03160); 2-methylcitrate synthase: F384_01430.
2. Citrate <=> cis-Aconitate. Reaction R01325 (F384_08015, F384_00600), as in step 11 of reaction sequence 9.
3. cis-Aconitate <=> Isocitrate. Reaction R01900 (F384_08015, F384_00600), as in step 10 of reaction sequence 9.
4. Isocitrate <=> Oxalosuccinate. Isocitrate + NADP+ <=> Oxalosuccinate + NADPH + H+ (R01899, EC 1.1.1.42). Catalysed by isocitrate dehydrogenase: F384_05630.
5. Oxalosuccinate <=> 2-Oxoglutarate. Oxalosuccinate <=> 2-Oxoglutarate + CO2 (R00268, EC 1.1.1.42). Catalysed by isocitrate dehydrogenase: F384_05630.
6. 2-Oxoglutarate <=> L-Glutamate. L-Glutamate + NADP+ + H2O <=> 2-Oxoglutarate + Ammonia + NADPH + H+ (R00248, EC 1.4.1.13, 1.4.1.4). Catalysed by glutamate dehydrogenase (NADP+): F384_05860; glutamate synthase (NADPH) large chain: gltB (F384_17685); glutamate synthase (NADPH) small chain: F384_17690.
7. L-Glutamate <=> L-threo-3-Methylaspartate. L-threo-3-Methylaspartate <=> L-Glutamate (R00262, EC 5.4.99.1). Catalysed by methylaspartate mutase sigma subunit: F384_03300; methylaspartate mutase epsilon subunit: F384_03290.
8. L-threo-3-Methylaspartate <=> Mesaconate. L-threo-3-Methylaspartate <=> Mesaconate + Ammonia (R03696, EC 4.3.1.2). Catalysed by methylaspartate ammonia-lyase: F384_03285.
9. Mesaconate <=> 2-Methylfumaryl-CoA. Reaction R10904. No gene is listed for this step.
10. 2-Methylfumaryl-CoA <=> L-erythro-3-Methylmalyl-CoA. Reaction R05076. No gene is listed for this step.
11. L-erythro-3-Methylmalyl-CoA <=> Glyoxylate. Reaction R00934. No gene is listed for this step.
12. Glyoxylate + Acetyl-CoA <=> L-Malyl-CoA. Reaction R00473. No gene is listed for this step.
13. L-Malyl-CoA <=> (S)-Malate. Reaction R10612. No gene is listed for this step.
14. (S)-Malate <=> Oxaloacetate. Reaction R00342 (F384_17770), as in step 8 of reaction sequence 3.

[Reaction sequence 12 (genes listed for only part of it)]
1. L-Lysine <=> 5-Aminopentanamide. Reaction R00449. No gene is listed for this step.
2. 5-Aminopentanamide <=> 5-Aminopentanoate. Reaction R02273. No gene is listed for this step.
3. 5-Aminopentanoate <=> 5-Oxopentanoate. Reaction R02274 (F384_14500), as in step 4 of reaction sequence 2.
4. 5-Oxopentanoate <=> Glutarate. Reaction R02401 (gabD), as in step 5 of reaction sequence 2.
5. Glutarate + 2-Oxoglutarate <=> (S)-2-Hydroxyglutarate + Succinate. Reaction R12216 (F384_14485), as in step 6 of reaction sequence 2.
6. (S)-2-Hydroxyglutarate <=> 2-Oxoglutarate. Reaction R12217 (F384_14490), as in step 7 of reaction sequence 2.
7. From the product of step 4: Glutarate <=> Glutaryl-CoA. Reaction R13035. No gene is listed for this step.
8. Glutaryl-CoA <=> Crotonoyl-CoA. Reaction R02488. No gene is listed for this step.
9. Crotonoyl-CoA <=> (S)-3-Hydroxybutanoyl-CoA. (S)-3-Hydroxybutanoyl-CoA <=> Crotonoyl-CoA + H2O (R03026, EC 4.2.1.17). Catalysed by 3-hydroxyacyl-CoA dehydrogenase / enoyl-CoA hydratase / 3-hydroxybutyryl-CoA epimerase: fadJ (F384_12485); 3-hydroxyacyl-CoA dehydrogenase / enoyl-CoA hydratase / 3-hydroxybutyryl-CoA epimerase / enoyl-CoA isomerase: fadB (F384_20830).
10. (S)-3-Hydroxybutanoyl-CoA <=> Acetoacetyl-CoA. (S)-3-Hydroxybutanoyl-CoA + NAD+ <=> Acetoacetyl-CoA + NADH + H+ (R01975, EC 1.1.1.35). Catalysed by 3-hydroxyacyl-CoA dehydrogenase / enoyl-CoA hydratase / 3-hydroxybutyryl-CoA epimerase: fadJ; 3-hydroxyacyl-CoA dehydrogenase / enoyl-CoA hydratase / 3-hydroxybutyryl-CoA epimerase / enoyl-CoA isomerase: fadB.
11. Acetoacetyl-CoA <=> Acetyl-CoA. 2 Acetyl-CoA <=> CoA + Acetoacetyl-CoA (R00238, EC 2.3.1.16, 2.3.1.9). Catalysed by acetyl-CoA C-acetyltransferase: F384_11935, F384_15415, F384_18585; acetyl-CoA acyltransferase: fadI (F384_12490), fadA (F384_20825).

[Reaction sequence 13 (genes listed for only part of it)]
1. Ectoine <=> N(alpha)-Acetyl-L-2,4-diaminobutyrate. Ectoine + H2O <=> N(alpha)-Acetyl-L-2,4-diaminobutyrate (R09800, EC 3.5.4.44). Catalysed by ectoine hydrolase: F384_12935.
2. N(alpha)-Acetyl-L-2,4-diaminobutyrate <=> L-2,4-Diaminobutanoate. N(alpha)-Acetyl-L-2,4-diaminobutyrate + H2O <=> L-2,4-Diaminobutanoate + Acetate (R09801, EC 3.5.1.125). Catalysed by N2-acetyl-L-2,4-diaminobutanoate deacetylase: F384_12940.
3. L-2,4-Diaminobutanoate <=> L-Aspartate 4-semialdehyde. Reaction R06977. No gene is listed for this step.
4. L-Aspartate 4-semialdehyde <=> L-Aspartate. Reaction R09805. No gene is listed for this step.

[Further reactions]
Acetyl-CoA <=> Malonyl-CoA. ATP + Acetyl-CoA + HCO3- <=> ADP + Orthophosphate + Malonyl-CoA (R00742, EC 6.4.1.2). Catalysed by acetyl-CoA carboxylase, biotin carboxylase subunit: F384_17890; acetyl-CoA carboxylase carboxyl transferase subunit alpha: F384_00960; acetyl-CoA carboxylase carboxyl transferase subunit beta: F384_12385; acetyl-CoA carboxylase biotin carboxyl carrier protein: F384_17885.
3-Hydroxypropionyl-CoA <=> Propenoyl-CoA. 3-Hydroxypropionyl-CoA <=> Propenoyl-CoA + H2O (R03045, EC 4.2.1.17). Catalysed by 3-hydroxyacyl-CoA dehydrogenase / enoyl-CoA hydratase / 3-hydroxybutyryl-CoA epimerase: fadJ; 3-hydroxyacyl-CoA dehydrogenase / enoyl-CoA hydratase / 3-hydroxybutyryl-CoA epimerase / enoyl-CoA isomerase: fadB.
Propenoyl-CoA <=> Propanoyl-CoA. Propanoyl-CoA + NADP+ <=> Propenoyl-CoA + NADPH + H+ (R00919, EC 1.3.1.-). Catalysed by acrylyl-CoA reductase (NADPH): F384_17870.
(R)-Methylmalonyl-CoA <=> Succinyl-CoA (R00833, EC 5.4.99.2). Catalysed by methylmalonyl-CoA mutase: F384_03460.
2-Hydroxymuconate <=> gamma-Oxalocrotonate (R03966, EC 5.3.2.6). Catalysed by 4-oxalocrotonate tautomerase: F384_07280.
Acetaldehyde <=> Acetyl-CoA. Acetaldehyde + CoA + NAD+ <=> Acetyl-CoA + NADH + H+ (R00228, EC 1.2.1.10). Catalysed by aldehyde dehydrogenase: F384_13560; acetaldehyde dehydrogenase / alcohol dehydrogenase: F384_08180.
2-Hydroxy-5-methyl-cis,cis-muconate <=> 2-Oxo-5-methyl-cis-muconate (R05389, EC 5.3.2.6). Catalysed by 4-oxalocrotonate tautomerase: F384_07280.
L-Lysine <=> D-Lysine (R00460, EC 5.1.1.10). Catalysed by amino-acid racemase: F384_15395; amino-acid racemase: F384_12735.
Delta1-Piperideine-2-carboxylate <=> L-Pipecolate. L-Pipecolate + NADP+ <=> Delta1-Piperideine-2-carboxylate + NADPH + H+ (R02203, EC 1.5.1.21). Catalysed by delta1-piperideine-2-carboxylate reductase: F384_16275.
2-Oxoadipate <=> (R)-2-Hydroxyglutarate. 2-Oxoadipate + Oxygen <=> (R)-2-Hydroxyglutarate + CO2 (R13011, EC 1.13.11.93). Catalysed by 2-oxoadipate dioxygenase/decarboxylase: F384_07525.
(R)-2-Hydroxyglutarate <=> 2-Oxoglutarate (R13036, EC 1.1.-.-). Catalysed by (R)-2-hydroxyglutarate dehydrogenase: F384_06205.
Glycine <=> L-Serine. 5,10-Methylenetetrahydrofolate + Glycine + H2O <=> Tetrahydrofolate + L-Serine (R00945, EC 2.1.2.1). Catalysed by glycine hydroxymethyltransferase: F384_14000.
Hydroxypyruvate <=> D-Glycerate. D-Glycerate + NAD+ <=> Hydroxypyruvate + NADH + H+ (R01388, EC 1.1.1.81). Catalysed by glyoxylate/hydroxypyruvate/2-ketogluconate reductase: F384_19280; glyoxylate/hydroxypyruvate reductase: ghrA (F384_05125).
D-Glycerate <=> 2-Phospho-D-glycerate. D-Glycerate + ATP <=> 2-Phospho-D-glycerate + ADP (R08572, EC 2.7.1.165). Catalysed by glycerate 2-kinase: F384_15100, F384_17170.
2-Phospho-D-glycerate <=> Phosphoenolpyruvate. 2-Phospho-D-glycerate <=> Phosphoenolpyruvate + H2O (R00658, EC 4.2.1.11). Catalysed by enolase 1/2/3: eno (F384_15070), F384_26770.
5-Carboxy-2-pentenoyl-CoA <=> (3S)-3-Hydroxyadipyl-CoA. 5-Carboxy-2-pentenoyl-CoA + H2O <=> (3S)-3-Hydroxyadipyl-CoA (R06942, EC 4.2.1.17). Catalysed by 3-hydroxyacyl-CoA dehydrogenase / enoyl-CoA hydratase / 3-hydroxybutyryl-CoA epimerase: fadJ; 3-hydroxyacyl-CoA dehydrogenase / enoyl-CoA hydratase / 3-hydroxybutyryl-CoA epimerase / enoyl-CoA isomerase: fadB.
(3S)-3-Hydroxyadipyl-CoA <=> 3-Oxoadipyl-CoA. (3S)-3-Hydroxyadipyl-CoA + NAD+ <=> 3-Oxoadipyl-CoA + NADH + H+ (R06941, EC 1.1.1.35). Catalysed by 3-hydroxyacyl-CoA dehydrogenase / enoyl-CoA hydratase / 3-hydroxybutyryl-CoA epimerase: fadJ; 3-hydroxyacyl-CoA dehydrogenase / enoyl-CoA hydratase / 3-hydroxybutyryl-CoA epimerase / enoyl-CoA isomerase: fadB.
3-Oxoadipyl-CoA <=> Succinyl-CoA. Succinyl-CoA + Acetyl-CoA <=> CoA + 3-Oxoadipyl-CoA (R00829, EC 2.3.1.16, 2.3.1.174). Catalysed by acetyl-CoA acyltransferase: fadI, fadA; 3-oxoadipyl-CoA thiolase: F384_07735.
Acetate <=> Acetyl-CoA. ATP + Acetate + CoA <=> AMP + Diphosphate + Acetyl-CoA (R00235, EC 6.2.1.1). Catalysed by acetyl-CoA synthetase: F384_22715.
CO2 <=> CO. CO + H2O + 2 Oxidized ferredoxin <=> CO2 + 2 Reduced ferredoxin + 2 H+ (R07157, EC 1.2.7.4). Catalysed by anaerobic carbon-monoxide dehydrogenase iron sulfur subunit: F384_12625; anaerobic carbon-monoxide dehydrogenase catalytic subunit: F384_12620.
CO2 <=> Formate. CO2 + Hydrogen <=> Formate (R12754, EC 1.17.98.5). Catalysed by formate dehydrogenase (hydrogenase) / hydrogen-dependent carbon dioxide reductase: F384_05680, F384_22765, F384_22770.
10-Formyltetrahydrofolate <=> 5,10-Methenyltetrahydrofolate. 5,10-Methenyltetrahydrofolate + H2O <=> 10-Formyltetrahydrofolate + H+ (R01655, EC 3.5.4.9). Catalysed by methylenetetrahydrofolate dehydrogenase (NADP+) / methenyltetrahydrofolate cyclohydrolase: F384_02305.
5,10-Methenyltetrahydrofolate <=> 5,10-Methylenetetrahydrofolate. 5,10-Methylenetetrahydrofolate + NADP+ <=> 5,10-Methenyltetrahydrofolate + NADPH (R01220, EC 1.5.1.5). Catalysed by methylenetetrahydrofolate dehydrogenase (NADP+) / methenyltetrahydrofolate cyclohydrolase: F384_02305.
5,10-Methylenetetrahydrofolate <=> 5-Methyltetrahydrofolate. 5-Methyltetrahydrofolate + NAD+ <=> 5,10-Methylenetetrahydrofolate + NADH + H+ (R07168, EC 1.5.1.54). Catalysed by methylenetetrahydrofolate reductase (NADH): metF (F384_21675).
(2R)-3-Sulfolactate <=> 3-Sulfopyruvate. (2R)-3-Sulfolactate + NAD+ <=> 3-Sulfopyruvate + NADH + H+ (R07136, EC 1.1.1.37). Catalysed by malate dehydrogenase: F384_17770.
D-Galactonate <=> 2-Dehydro-3-deoxy-D-galactonate. D-Galactonate <=> 2-Dehydro-3-deoxy-D-galactonate + H2O (R03033, EC 4.2.1.6). Catalysed by galactonate dehydratase: F384_20180.
L-Aspartate <=> 4-Phospho-L-aspartate. ATP + L-Aspartate <=> ADP + 4-Phospho-L-aspartate (R00480, EC 2.7.2.4). Catalysed by aspartate kinase: F384_22215; bifunctional aspartokinase / homoserine dehydrogenase 1: thrA (F384_00005); bifunctional aspartokinase / homoserine dehydrogenase 2: metL (F384_21645).
4-Phospho-L-aspartate <=> L-Aspartate 4-semialdehyde. L-Aspartate 4-semialdehyde + Orthophosphate + NADP+ <=> 4-Phospho-L-aspartate + NADPH + H+ (R02291, EC 1.2.1.11). Catalysed by aspartate-semialdehyde dehydrogenase: F384_18660.
Glycerone <=> Glycerone phosphate. ATP + Glycerone <=> ADP + Glycerone phosphate (R01011, EC 2.7.1.29). Catalysed by triose/dihydroxyacetone kinase / FAD-AMP lyase (cyclizing): F384_24715.
D-Fructose 6-phosphate <=> D-Fructose 1,6-bisphosphate. ATP + D-Fructose 6-phosphate <=> ADP + D-Fructose 1,6-bisphosphate (R00756, EC 2.7.1.11). Catalysed by 6-phosphofructokinase 1: F384_21125, F384_21490; 6-phosphofructokinase 2: F384_06030.
6-Phospho-D-gluconate <=> 2-Dehydro-3-deoxy-6-phospho-D-gluconate. 6-Phospho-D-gluconate <=> 2-Dehydro-3-deoxy-6-phospho-D-gluconate + H2O (R02036, EC 4.2.1.12). Catalysed by phosphogluconate dehydratase: F384_08940.
Oxaloacetate <=> Phosphoenolpyruvate. ATP + Oxaloacetate <=> ADP + Phosphoenolpyruvate + CO2 (R00341, EC 4.1.1.49). Catalysed by phosphoenolpyruvate carboxykinase (ATP): F384_18475.
(S)-Malate <=> Pyruvate + CO2. (S)-Malate + NADP+ <=> Pyruvate + CO2 + NADPH + H+ (R00216, EC 1.1.1.40). Catalysed by malate dehydrogenase (oxaloacetate-decarboxylating)(NADP+): F384_13605.
2-Oxo-2,3-dihydrofuran-5-acetate <=> 3-Oxoadipate. 2-Oxo-2,3-dihydrofuran-5-acetate + H2O <=> 3-Oxoadipate (R02991, EC 3.1.1.24). Catalysed by 3-oxoadipate enol-lactonase: F384_07725.
Acetaldehyde <=> Acetate. Acetaldehyde + NADP+ + H2O <=> Acetate + NADPH + H+ (R00711, EC 1.2.1.-). Catalysed by aldehyde dehydrogenase: F384_19415.
Ethylene glycol <=> Glycolaldehyde. Ethylene glycol + NAD+ <=> Glycolaldehyde + NADH + H+ (R01781, EC 1.1.1.77). Catalysed by lactaldehyde reductase: F384_04810.
Glycolaldehyde <=> Glycolate. Glycolaldehyde + NAD+ + H2O <=> Glycolate + NADH + H+ (R01333, EC 1.2.1.21). Catalysed by lactaldehyde dehydrogenase / glycolaldehyde dehydrogenase: F384_07595.
Glycolate <=> Glyoxylate. Glycolate + NADP+ <=> Glyoxylate + NADPH + H+ (R00465, EC 1.1.1.79). Catalysed by glyoxylate/hydroxypyruvate/2-ketogluconate reductase: F384_19280; glyoxylate/hydroxypyruvate reductase: ghrA.
(S)-Malate <=> Glyoxylate. (S)-Malate + CoA <=> Acetyl-CoA + H2O + Glyoxylate (R00472, EC 2.3.3.9). Catalysed by malate synthase: F384_22075.
Pyruvate <=> Phosphoenolpyruvate. ATP + Pyruvate <=> ADP + Phosphoenolpyruvate (R00200, EC 2.7.1.40). Catalysed by pyruvate kinase: F384_06260, F384_08955.
Pyruvate <=> Acetyl-CoA. Pyruvate + CoA + NAD+ <=> Acetyl-CoA + CO2 + NADH + H+ (R00209, EC 1.2.1.104). Catalysed by pyruvate dehydrogenase E1 component: aceE (F384_00575); dihydrolipoyl dehydrogenase: F384_00585; pyruvate dehydrogenase E2 component (dihydrolipoyllysine-residue acetyltransferase): aceF (F384_00580).
Pyruvate <=> Acetyl-CoA. Acetyl-CoA + Formate <=> CoA + Pyruvate (R00212, EC 2.3.1.54). Catalysed by formate C-acetyltransferase: F384_04335, F384_17130.
Succinate semialdehyde <=> Succinate. Succinate semialdehyde + NAD+ + H2O <=> Succinate + NADH + H+ (R00713, EC 1.2.1.16, 1.2.1.24). Catalysed by succinate-semialdehyde dehydrogenase / glutarate-semialdehyde dehydrogenase: gabD; succinate-semialdehyde dehydrogenase: F384_06955.
Succinate semialdehyde <=> Succinate. Succinate semialdehyde + NADP+ + H2O <=> Succinate + NADPH + H+ (R00714, EC 1.2.1.16, 1.2.1.79). Catalysed by succinate-semialdehyde dehydrogenase / glutarate-semialdehyde dehydrogenase: gabD; succinate-semialdehyde dehydrogenase: F384_06955.
L-Glutamate <=> L-Glutamine. 2 L-Glutamate + NADP+ <=> L-Glutamine + 2-Oxoglutarate + NADPH + H+ (R00114, EC 1.4.1.13). Catalysed by glutamate synthase (NADPH) large chain: gltB; glutamate synthase (NADPH) small chain: F384_17690.
2-Oxoglutarate <=> Succinyl-CoA. 2-Oxoglutarate + CoA + NAD+ <=> Succinyl-CoA + CO2 + NADH + H+ (R08549, EC 1.2.1.105). Catalysed by 2-oxoglutarate dehydrogenase E1 component: F384_03185; dihydrolipoyl dehydrogenase: F384_00585; 2-oxoglutarate dehydrogenase E2 component (dihydrolipoamide succinyltransferase): F384_03190.
4-Aminobutanoate <=> Succinate semialdehyde. 4-Aminobutanoate + 2-Oxoglutarate <=> Succinate semialdehyde + L-Glutamate (R01648, EC 2.6.1.19). Catalysed by 4-aminobutyrate aminotransferase: F384_18770; 4-aminobutyrate aminotransferase / (S)-3-amino-2-methylpropionate transaminase / 5-aminovalerate transaminase: F384_14500.
L-Glutamate <=> L-Glutamyl-tRNA(Glu). tRNA(Glu) + L-Glutamate + ATP <=> L-Glutamyl-tRNA(Glu) + Diphosphate + AMP (R05578, EC 6.1.1.17). Catalysed by glutamyl-tRNA synthetase: gltX (F384_13335).
L-Glutamyl-tRNA(Glu) <=> (S)-4-Amino-5-oxopentanoate. L-Glutamyl-tRNA(Glu) + NADPH + H+ <=> (S)-4-Amino-5-oxopentanoate + tRNA(Glu) + NADP+ (R04109, EC 1.2.1.70). Catalysed by glutamyl-tRNA reductase: hemA (F384_08325).
(S)-4-Amino-5-oxopentanoate <=> 5-Aminolevulinate. 5-Aminolevulinate <=> (S)-4-Amino-5-oxopentanoate (R02272, EC 5.4.3.8). Catalysed by glutamate-1-semialdehyde 2,1-aminomutase: F384_00815.

This pathway is Microbial metabolism in diverse environments - Citrobacter amalonaticus Y19.
KEGG pathway cama01120
Class: Pathway map
